output_orthofinder_from_IAI1 (PaulineGHG/aucomana): ketolysis
Organism: an organism or community that the file does not name
3 reactions and 6 genes.

- (R)-3-hydroxybutanoate + NAD+ <=> acetoacetate + NADH + H+ in the cytosol. putative D-beta-hydroxybutyrate dehydrogenase, encoded by EC042_3753.
- succinyl-CoA + acetoacetate <=> succinate + acetoacetyl-CoA in the cytosol. succinyl-CoA:3-ketoacid-coenzyme A transferase, encoded by (EC042_2462) or (EC042_2463).
- 2 acetyl-CoA <=> CoA + acetoacetyl-CoA in the cytosol. Acetyl-CoA acetyltransferase, encoded by (EC042_4223) or (EC042_2582) or (EC042_3042).

Genes: EC042_3753, EC042_4223, EC042_2582, EC042_3042, EC042_2462, EC042_2463